filtered-Reactions.tbl (DriesClose/Validation-PaRMMoSaHN): genome-scale metabolic model of an organism or community that the file does not name (continued)
- CMP-legionaminate biosynthesis I: 3, 2
- PWY3O-1743: 3, 2
- glucosylglycerol biosynthesis: 3, 2
- reductive acetyl coenzyme A pathway I (homoacetogenic bacteria): 3, 2
- formate assimilation into 5,10-methylenetetrahydrofolate: 3, 2
- LWP-GS: 3, 2
- uracil degradation I (reductive): 3, 1
- thymine degradation: 3, 1
- aliphatic glucosinolate biosynthesis, side chain elongation cycle: 3, 1
- N-acetyl-D-galactosamine degradation: 3, 2
- D-galactosamine and N-acetyl-D-galactosamine degradation: 3, 2
- L-alanine biosynthesis I: 3, 1
- L-isoleucine biosynthesis V: 3, 1
- L-leucine degradation IV (Stickland reaction): 3, 1
- L-valine degradation III (oxidative Stickland reaction): 3, 1
- PWY-8184: 3, 1
- L-leucine degradation V (oxidative Stickland reaction): 3, 1
- methylerythritol phosphate pathway I: 3, 3
- methylerythritol phosphate pathway II: 3, 3
- L-lysine degradation I: 3, 1
- L-lysine degradation X: 3, 1
- L-threonine biosynthesis: 3, 2
- trehalose biosynthesis IV: 3, 4
- stellatic acid biosynthesis: 3, 1
- D-galactarate degradation I: 3, 2
- D-glucarate degradation I: 3, 2
- pyrimidine ribonucleosides salvage II: 3, 1
- L-lyxose degradation: 3, 3
- suberin monomers biosynthesis: 3, 1
- chlorogenic acid biosynthesis I: 3, 1
- curcuminoid biosynthesis: 3, 1
- coumarins biosynthesis (engineered): 3, 1
- avenanthramide biosynthesis: 3, 1
- glucose degradation (oxidative): 3, 2
- choline biosynthesis I: 3, 1
- phosphatidylcholine biosynthesis III: 3, 1
- phosphatidylcholine biosynthesis IV: 3, 1
- pyrimidine deoxyribonucleotide phosphorylation: 3, 3
- allantoin degradation to ureidoglycolate I (urea producing): 3, 1
- allantoin degradation to ureidoglycolate II (ammonia producing): 3, 1
- amygdalin and prunasin degradation: 3, 1
- C20 prostanoid biosynthesis: 3, 4
- cyanide detoxification I: 3, 2
- cyanide degradation: 3, 2
- phosphopantothenate biosynthesis II: 3, 1
- tetrahydromethanopterin biosynthesis: 3, 2
- thiazole component of thiamine diphosphate biosynthesis II: 3, 5
- thiazole component of thiamine diphosphate biosynthesis I: 3, 5
- THIAZOLE-SYN-GS1: 3, 5
- L-ascorbate biosynthesis VI (engineered pathway): 3, 3
- menaquinol-7 biosynthesis: 3, 1
- menaquinol-10 biosynthesis: 3, 1
- menaquinol-11 biosynthesis: 3, 1
- menaquinol-12 biosynthesis: 3, 1
- menaquinol-13 biosynthesis: 3, 1
- menaquinol-8 biosynthesis: 3, 1
- menaquinol-9 biosynthesis: 3, 1
- menaquinol-6 biosynthesis: 3, 1
- menaquinol-4 biosynthesis I: 3, 1
- thioredoxin pathway: 3, 1
- biotin-carboxyl carrier protein assembly: 3, 4
- 3-hydroxypropanoate cycle: 3, 4
- glyoxylate assimilation: 3, 4
- NADH to cytochrome bd oxidase electron transfer II: 3, 5
- lipoate biosynthesis and incorporation II: 3, 1
- lipoate salvage I: 3, 1
- lipoate salvage II: 3, 1
- pyruvate to cytochrome bd oxidase electron transfer: 3, 4
- oleandomycin activation/inactivation: 2, 16
- PWY2B4Q-9: 2, 16
- PWY-8421: 2, 16
- PWY-8422: 2, 16
- PWY-8423: 2, 16
- arsenate detoxification I: 2, 20
- PI-ABC-TRANS: 2, 20
- NA-F0F1ATPSYN: 2, 16
- NAD biosynthesis from 2-amino-3-carboxymuconate semialdehyde: 2, 1
- flavin biosynthesis IV (mammalian): 2, 1
- L-methionine degradation I (to L-homocysteine): 2, 1
- 2'-deoxymugineic acid phytosiderophore biosynthesis: 2, 1
- S-adenosyl-L-methionine biosynthesis: 2, 1
- SO4ASSIM-PWY2: 2, 1
- reductive monocarboxylic acid cycle: 2, 1
- L-carnitine degradation III: 2, 2
- chitin degradation to ethanol: 2, 2
- L-malate degradation II: 2, 2
- gentisate degradation II: 2, 4
- hypoglycin biosynthesis: 2, 3
- sulfoacetaldehyde degradation I: 2, 3
- sulfolactate degradation II: 2, 3
- methanogenesis from acetate: 2, 3
- gallate degradation III (anaerobic): 2, 3
- acetate and ATP formation from acetyl-CoA I: 2, 3
- pyruvate fermentation to acetate II: 2, 3
- pyruvate fermentation to hexanol (engineered): 2, 2
- acetoacetate degradation (to acetyl CoA): 2, 2
- pyruvate fermentation to butanoate: 2, 2
- L-glutamate degradation V (via hydroxyglutarate): 2, 2
- glutaryl-CoA degradation: 2, 2
- pyruvate fermentation to acetone: 2, 2
- ketolysis: 2, 2
- isopropanol biosynthesis (engineered): 2, 2
- 2-methylpropene degradation: 2, 2
- methyl tert-butyl ether degradation: 2, 2
- L-glutamine degradation I: 2, 2
- L-glutamate biosynthesis I: 2, 2
- ethylene biosynthesis III (microbes): 2, 2
- purine nucleobases degradation I (anaerobic): 2, 3
- 3-dehydroquinate biosynthesis II (archaea): 2, 2
- spermidine biosynthesis II: 2, 2
- grixazone biosynthesis: 2, 2
- L-methionine biosynthesis IV: 2, 2
- cremeomycin biosynthesis: 2, 2
- PWY-6559-2: 2, 2
- L-asparagine biosynthesis I: 2, 1
- CMP phosphorylation: 2, 2
- L-ornithine degradation II (Stickland reaction): 2, 4
- PWY-8187: 2, 4
- UTP and CTP dephosphorylation II: 2, 1
- L-serine biosynthesis II: 2, 1
- N-3-oxalyl-L-2,3-diaminopropanoate biosynthesis: 2, 3
- (S)-reticuline biosynthesis I: 2, 3
- L-tryptophan degradation VIII (to tryptophol): 2, 3
- L-tyrosine degradation II: 2, 3
- 4-hydroxybenzoate biosynthesis I (eukaryotes): 2, 3
- 4-hydroxyphenylpyruvate biosynthesis: 2, 3
- L-tyrosine degradation IV (to 4-methylphenol): 2, 3
- atromentin biosynthesis: 2, 3
- L-tyrosine degradation V (Stickland reaction): 2, 3
- indole-3-acetate biosynthesis VI (bacteria): 2, 3
- L-tryptophan degradation IV (via indole-3-lactate): 2, 3
- L-tyrosine degradation I: 2, 3
- PWY-8017-2: 2, 3
- L-histidine degradation V: 2, 4
- pyruvate fermentation to lactate: 2, 4
- mannitol degradation I: 2, 1
- fructose 2,6-bisphosphate biosynthesis: 2, 1
- chitin degradation I (archaea): 2, 1
- D-mannose degradation I: 2, 1
- mannitol biosynthesis: 2, 1
- beta-(1,4)-mannan degradation: 2, 1
- beta-1,4-D-mannosyl-N-acetyl-D-glucosamine degradation: 2, 1
- urea degradation I: 2, 1
- 2-methylcitrate cycle I: 2, 2
- 2-methylcitrate cycle II: 2, 2
- glycine biosynthesis I: 2, 1
- glycine betaine degradation II (mammalian): 2, 1
- acridone alkaloid biosynthesis: 2, 2
- 4-hydroxy-2(1H)-quinolone biosynthesis: 2, 2
- phospholipid remodeling (phosphatidylethanolamine, yeast): 2, 2
- phosphatidylcholine resynthesis via glycerophosphocholine: 2, 2
- PRPP biosynthesis: 2, 2
- ribose phosphorylation: 2, 1
- lactose and galactose degradation I: 2, 9
- canavanine biosynthesis: 2, 2
- L-arginine degradation IV (arginine decarboxylase/agmatine deiminase pathway): 2, 1
- putrescine biosynthesis II: 2, 1
- putrescine degradation I: 2, 1
- formaldehyde oxidation VII (THF pathway): 2, 1
- Rapoport-Luebering glycolytic shunt: 2, 1
- 4-deoxy-L-threo-hex-4-enopyranuronate degradation: 2, 1
- alginate degradation: 2, 1
- 3,6-anhydro-alpha-L-galactopyranose degradation: 2, 1
- 2-deoxy-D-glucose 6-phosphate degradation: 2, 1
- xylitol degradation: 2, 3
- tetrahydrofolate biosynthesis II: 2, 1
- trans, trans-farnesyl diphosphate biosynthesis: 2, 1
- 4-aminobenzoate biosynthesis: 2, 5
- L-tyrosine biosynthesis II: 2, 2
- L-phenylalanine biosynthesis II: 2, 2
- L-tyrosine biosynthesis III: 2, 2
- 3-dehydroquinate biosynthesis I: 2, 3
- capsaicin biosynthesis: 2, 1
- scopoletin biosynthesis: 2, 1
- phenylpropanoids methylation (ice plant): 2, 1
- methyl phomopsenoate biosynthesis: 2, 1
- Entner-Doudoroff shunt: 2, 1
- fructose degradation: 2, 2
- N-acetylneuraminate and N-acetylmannosamine degradation I: 2, 1
- dTDP-D-forosamine biosynthesis: 2, 2
- dTDP-D-desosamine biosynthesis: 2, 2
- dTDP-3-acetamido-alpha-D-fucose biosynthesis: 2, 2
- dTDP-D-olivose, dTDP-D-oliose and dTDP-D-mycarose biosynthesis: 2, 2
- dTDP-L-olivose biosynthesis: 2, 2
- dTDP-L-mycarose biosynthesis: 2, 2
- dTDP-L-megosamine biosynthesis: 2, 2
- dTDP-4-O-demethyl-beta-L-noviose biosynthesis: 2, 2
- dTDP-D-beta-fucofuranose biosynthesis: 2, 2
- dTDP-N-acetylthomosamine biosynthesis: 2, 2
- dTDP-N-acetylviosamine biosynthesis: 2, 2
- dTDP-3-acetamido-3,6-dideoxy-alpha-D-glucose biosynthesis: 2, 2
- dTDP-6-deoxy-alpha-D-allose biosynthesis: 2, 2
- dTDP-alpha-D-mycaminose biosynthesis: 2, 2
- dTDP-beta-L-4-epi-vancosamine biosynthesis: 2, 2
- dTDP-beta-L-digitoxose biosynthesis: 2, 2
- dTDP-D-ravidosamine and dTDP-4-acetyl-D-ravidosamine biosynthesis: 2, 2
- dTDP-L-daunosamine biosynthesis: 2, 2
- dTDP-sibirosamine biosynthesis: 2, 2
- glycerol degradation III: 2, 1
- heme degradation I: 2, 1
- coenzyme A biosynthesis III (archaea): 2, 2
- L-arginine degradation IX (arginine:pyruvate transaminase pathway): 2, 5
- phytate degradation I: 2, 3
- hydroxymethylpyrimidine salvage: 2, 1
- 6-hydroxymethyl-dihydropterin diphosphate biosynthesis II (Methanocaldococcus): 2, 1
- 6-hydroxymethyl-dihydropterin diphosphate biosynthesis V (Pyrococcus): 2, 1
- morphine biosynthesis: 2, 4
- L-rhamnose degradation II: 2, 1
- L-rhamnose degradation III: 2, 1
- L-cysteine biosynthesis IX (Trichomonas vaginalis): 2, 1
- phytosterol biosynthesis (plants): 2, 1
- 24-epi-campesterol, fucosterol, and clionasterol biosynthesis (diatoms): 2, 1
- ergosterol biosynthesis I: 2, 1
- formaldehyde oxidation III (mycothiol-dependent): 2, 0
- formaldehyde oxidation V (bacillithiol-dependent): 2, 0
- mycothiol oxidation: 2, 1
- formaldehyde oxidation II (glutathione-dependent): 2, 1
- protein S-nitrosylation and denitrosylation: 2, 1
- vitamin E biosynthesis (tocopherols): 2, 1
- vitamin E biosynthesis (tocotrienols): 2, 1
- candicidin biosynthesis: 2, 2
- succinate to cytochrome bd oxidase electron transfer: 2, 2
- glycogen biosynthesis II (from UDP-D-Glucose): 2, 1
- iso-bile acids biosynthesis II: 2, 1
- L-alanine biosynthesis III: 2, 3
- molybdopterin biosynthesis: 2, 3
- [2Fe-2S] iron-sulfur cluster biosynthesis: 2, 3
- tRNA-uridine 2-thiolation and selenation (bacteria): 2, 3
- bis(guanylyl molybdopterin) cofactor sulfurylation: 2, 3
- cytidylyl molybdenum cofactor sulfurylation: 2, 3
- alkylnitronates degradation: 1, 1
- L-glutamate biosynthesis IV: 1, 2
- L-glutamine degradation II: 1, 2
- guadinomine B biosynthesis: 1, 1
- adenine and adenosine salvage VI: 1, 0
- acetyl-CoA biosynthesis II (NADP-dependent pyruvate dehydrogenase): 1, 1
- D-malate degradation: 1, 1
- methylgallate degradation: 1, 2
- protocatechuate degradation I (meta-cleavage pathway): 1, 2
- L-glutamate biosynthesis III: 1, 2
- L-alanine degradation II (to D-lactate): 1, 1
- L-alanine degradation III: 1, 1
- L-alanine biosynthesis II: 1, 1
- PWY-8189: 1, 1
- FeMo cofactor biosynthesis: 1, 0
- oxalate degradation IV: 1, 1
- superoxide radicals degradation: 1, 1
- UDP-alpha-D-glucose biosynthesis I: 1, 1
- glycine degradation (Stickland reaction): 1, 2
- incomplete reductive TCA cycle: 1, 1
- glycine betaine biosynthesis IV (from glycine): 1, 1
- glycine biosynthesis III: 1, 2
- L-alanine degradation I: 1, 1
- ansatrienin biosynthesis: 1, 1
- PWY-8072: 1, 1
- UDP-N-acetyl-D-galactosamine biosynthesis I: 1, 2
- teichuronic acid biosynthesis (B. subtilis 168): 1, 2
- L-asparagine degradation I: 1, 1
- PWY-8402: 1, 1
- 5,6-dimethylbenzimidazole biosynthesis I (aerobic): 1, 1
- roseoflavin biosynthesis: 1, 1
- PWY4: 1, 1
- D-cycloserine biosynthesis: 1, 1
- L-cysteine biosynthesis VII (from S-sulfo-L-cysteine): 1, 1
- jadomycin biosynthesis: 1, 2
- L-cysteine degradation II: 1, 3
- phenylacetate degradation I (aerobic): 1, 2
- benzoyl-CoA degradation I (aerobic): 1, 2
- adipate biosynthesis: 1, 2
- adipate degradation: 1, 2
- 3-oxoadipate degradation: 1, 2
- 4-methylcatechol degradation (ortho cleavage): 1, 2
- phosphatidate biosynthesis (yeast): 1, 1
- PWY-8359: 1, 1
- pyruvate fermentation to propanoate I: 1, 1
- pyrimidine nucleobases salvage I: 1, 2
- glycerol degradation V: 1, 4
- prenylated FMNH2 biosynthesis: 1, 1
- type IV lipoteichoic acid biosynthesis (S. pneumoniae): 1, 1
- cell-surface glycoconjugate-linked phosphocholine biosynthesis: 1, 1
- 2-deoxy-D-ribose degradation I: 1, 1
- galactitol degradation: 1, 1
- D-tagatose degradation: 1, 1
- aldoxime degradation: 1, 1
- CMP-2-keto-3-deoxy-D-glycero-D-galacto-nononate biosynthesis: 1, 1
- L-citrulline degradation: 1, 3
- S-methyl-5'-thioadenosine degradation IV: 1, 1
- S-methyl-5'-thioadenosine degradation I: 1, 1
- aminopropanol phosphate biosynthesis II: 1, 1
- L-threonine degradation III (to methylglyoxal): 1, 1
- L-threonine degradation II: 1, 1
- UDP-beta-L-arabinose biosynthesis I (from UDP-alpha-D-xylose): 1, 1
- methylamine degradation II: 1, 1
- myo-inositol degradation I: 1, 1
- D-arabitol degradation: 1, 2
- L-histidine degradation III: 1, 1
- tetrahydrofolate salvage from 5,10-methenyltetrahydrofolate: 1, 1
- geranyl diphosphate biosynthesis: 1, 1
- (3S)-linalool biosynthesis: 1, 1
- linalool biosynthesis I: 1, 1
- ipsdienol biosynthesis: 1, 1
- viridicatumtoxin biosynthesis: 1, 1
- (3R)-linalool biosynthesis: 1, 1
- taurine degradation III: 1, 1
- vitamin B6 degradation: 1, 1
- chloramphenicol biosynthesis: 1, 5
- 2,3-dihydroxybenzoate biosynthesis: 1, 1
- salicylate biosynthesis I: 1, 1
- salicylate biosynthesis II: 1, 1
- 3-dimethylallyl-4-hydroxybenzoate biosynthesis: 1, 1
- D-gluconate degradation: 1, 2
- L-idonate degradation: 1, 2
- sorbitol biosynthesis II: 1, 2
- L-lysine degradation XI (mammalian): 1, 2
- L-lysine degradation V: 1, 2
- L-lysine degradation II (L-pipecolate pathway): 1, 2
- ferrichrome A biosynthesis: 1, 1
- geranylgeranyl diphosphate biosynthesis: 1, 1
- fusicoccin A biosynthesis: 1, 1
- plaunotol biosynthesis: 1, 1
- paspaline biosynthesis: 1, 1
- brassicicene C biosynthesis: 1, 1
- ophiobolin F biosynthesis: 1, 1
- mevalonate degradation: 1, 1
- base-degraded thiamine salvage: 1, 1
- flavonoid biosynthesis: 1, 0
- xanthohumol biosynthesis: 1, 0
- chlorogenic acid biosynthesis II: 1, 0
- phaselate biosynthesis: 1, 0
- ferulate degradation: 1, 0
- caffeoylglucarate biosynthesis: 1, 0
- 6-gingerol analog biosynthesis (engineered): 1, 0
- umbelliferone biosynthesis: 1, 0
- 4-coumarate degradation (anaerobic): 1, 0
- naringenin biosynthesis (engineered): 1, 0
- hydroxycinnamate sugar acid ester biosynthesis: 1, 0
- Amaryllidacea alkaloids biosynthesis: 1, 0
- flavonoid di-C-glucosylation: 1, 0
- 4-coumarate degradation (aerobic): 1, 0
- trans-caffeate degradation (aerobic): 1, 0
- L-lysine degradation III: 1, 1
- L-lysine degradation IV: 1, 1
- (S,S)-butanediol degradation: 1, 1
- (S,S)-butanediol biosynthesis: 1, 1
- D-xylose degradation III: 1, 1
- D-xylose degradation IV: 1, 1
- D-xylose degradation V: 1, 1
- D-xylose degradation VI: 1, 1
- sphingosine and sphingosine-1-phosphate metabolism: 1, 2
- phosphopantothenate biosynthesis III (archaebacteria): 1, 1
- L-arabinose degradation III: 1, 1
- L-arabinose degradation IV: 1, 1
- L-arabinose degradation V: 1, 1
- menthol biosynthesis: 1, 1
- L-tryptophan degradation X (mammalian, via tryptamine): 1, 1
- phenylmercury acetate degradation: 1, 3
- L-ascorbate biosynthesis III: 1, 1
- 2-keto-L-gulonate biosynthesis: 1, 1
- D-altritol and galactitol degradation: 1, 1
- (R,R)-butanediol degradation: 1, 1
- (R,R)-butanediol biosynthesis: 1, 1
- 5-hydroxymethylfurfural degradation: 1, 1
- furfural degradation: 1, 1
- gallate biosynthesis: 1, 1
- quinate degradation I: 1, 1
- beta-pyrazole-1-ylalanine biosynthesis: 1, 2
- L-arginine degradation VIII (arginine oxidase pathway): 1, 3
- L-arginine degradation XII: 1, 3
- D-arabinose degradation I: 1, 1
- fucose degradation: 1, 1
- protocatechuate degradation II (ortho-cleavage pathway): 1, 1
- nylon-6 oligomer degradation: 1, 1
- 2,5-xylenol and 3,5-xylenol degradation: 1, 3
- mimosine biosynthesis: 1, 2
- L-arginine degradation II (AST pathway): 1, 1
- 4-amino-2-methyl-5-diphosphomethylpyrimidine biosynthesis: 1, 1
- leukotriene biosynthesis: 1, 2
- gliotoxin biosynthesis: 1, 2
- peptido-conjugates in tissue regeneration biosynthesis: 1, 2
- arachidonate metabolites biosynthesis: 1, 2
- adenosylcobinamide-GDP biosynthesis from cobyrinate a,c-diamide: 1, 1
- 4-toluenesulfonate degradation I: 1, 1
- cyclohexanol degradation: 1, 1
- clavulanate biosynthesis: 1, 2
- 4-aminobenzoate biosynthesis II: 1, 1
- two-component alkanesulfonate monooxygenase: 1, 1
- bacterial bioluminescence: 1, 1
- L-ascorbate degradation I (bacterial, anaerobic): 1, 1
- L-ascorbate degradation II (bacterial, aerobic): 1, 1
- pyoverdine I biosynthesis: 1, 1
- rhizobactin 1021 biosynthesis: 1, 1
- ectoine degradation: 1, 1
- baumannoferrin biosynthesis: 1, 1
- mycobactin biosynthesis: 1, 2
- fatty acid biosynthesis (plant mitochondria): 1, 2
- mupirocin biosynthesis: 1, 2
- bryostatin biosynthesis: 1, 2
- pederin biosynthesis: 1, 2
- PWY-8438: 1, 2
- L-glutamate biosynthesis V: 1, 1
- photosynthesis light reactions: 1, 1
- NADPH to cytochrome c oxidase via plastocyanin: 1, 1
- PYR-ACCOA-FROX: 1, 1
- acyl carrier protein activation: 1, 1
- acyl carrier protein metabolism: 1, 1
- petrobactin biosynthesis: 1, 1
- NADH to cytochrome bo oxidase electron transfer II: 1, 3
- nitrate reduction VIIIb (dissimilatory): 1, 3
- aerobic respiration II (cytochrome c) (yeast): 1, 3
- menaquinol-4 biosynthesis II: 1, 3
- starch degradation IV: 1, 2
- L-selenocysteine biosynthesis I (bacteria): 1, 1
- L-selenocysteine biosynthesis II (archaea and eukaryotes): 1, 1
- queuosine biosynthesis: 1, 1
- queuosine biosynthesis III (queuosine salvage): 1, 1
- L-cysteine biosynthesis II (tRNA-dependent): 1, 1
- galactolipid biosynthesis I: 1, 1
- galactolipid biosynthesis II: 1, 1
- gala-series glycosphingolipids biosynthesis: 1, 1
- alpha-diglucosyldiacylglycerol biosynthesis: 1, 1
- tetrapyrrole biosynthesis I (from glutamate): 1, 1
- polymyxin resistance: 1, 1
- L-ascorbate biosynthesis I (L-galactose pathway): 1, 1
- nicotinate degradation III: 1, 1
- enterobacterial common antigen biosynthesis: 1, 1
- H. pylori 26695 O-antigen biosynthesis: 1, 1
- Escherichia coli serotype O:86 O antigen biosynthesis: 1, 1
- Escherichia coli serotype O:104 O antigen biosynthesis: 1, 1
- Escherichia coli serotype O:9a O antigen biosynthesis: 1, 1
- Escherichia coli serotype O:77/Salmonella enterica serotype O:6,14 O antigen biosynthesis: 1, 1
- Salmonella enterica serotype O:18 O antigen biosynthesis: 1, 1
- Salmonella enterica serotype O:6,7 O antigen biosynthesis: 1, 1
- Escherichia coli serotype O:15 O antigen biosynthesis: 1, 1
- Escherichia coli serotype O:7 O antigen biosynthesis: 1, 1
- Escherichia coli serotype O:8 O antigen biosynthesis: 1, 1
- Escherichia coli serotype O:55/Salmonella enterica serotype O:50 O antigen biosynthesis: 1, 1
- Escherichia coli serotype O:56 O antigen biosynthesis: 1, 1
- Escherichia coli serotype O:107 O antigen biosynthesis: 1, 1
- Escherichia coli serotype O:117 O antigen biosynthesis: 1, 1
- Escherichia coli serotype O:111/Salmonella enterica serotype O:35 O antigen biosynthesis: 1, 1
- Escherichia coli serotype O:128 O antigen biosynthesis: 1, 1
- Escherichia coli serotype O:157/Salmonella enterica serotype O:30 O antigen biosynthesis: 1, 1
- Escherichia coli serotype O:152 O antigen biosynthesis: 1, 1
- Salmonella enterica serotype O:13 O antigen biosynthesis: 1, 1
- Escherichia coli serotype O:127 O antigen biosynthesis: 1, 1
- Shigella boydii serotype 6 O antigen biosynthesis: 1, 1
- Escherichia coli serotype O:169 O antigen biosynthesis: 1, 1
- Escherichia coli serotype O:183/Shigella boydii serotype O:10 O antigen biosynthesis: 1, 1
- Escherichia coli serotype O:21/Salmonella enterica serotype O:38 O antigen biosynthesis: 1, 1
- Salmonella enterica serotype O:39 O antigen biosynthesis: 1, 1
- Escherichia coli serotype O:71/Salmonella enterica serotype O:28ac O antigen biosynthesis: 1, 1
- Escherichia coli serotype O:51/Salmonella enterica serotype O:57 O antigen biosynthesis: 1, 1
- Escherichia coli serotype O:177 O antigen biosynthesis: 1, 1
- Escherichia coli serotype O:9 O antigen biosynthesis: 1, 1
- Escherichia coli serotype O:2 O antigen biosynthesis: 1, 1
- Escherichia coli serotype O:50 O antigen biosynthesis: 1, 1
- Escherichia coli serotype O:149/Shigella boydii serotype O1 O antigen biosynthesis: 1, 1
- Escherichia coli serotype O:52 O antigen biosynthesis: 1, 1
- Escherichia coli serotype O:49 O antigen biosynthesis: 1, 1
- 2-O-alpha-mannosyl-D-glycerate degradation: 1, 1
- pyruvate to cytochrome bo oxidase electron transfer: 1, 2
- acetoin degradation: 1, 1
- L-malate degradation I: 1, 1
- 4-toluenecarboxylate degradation: 1, 1
- L-homomethionine biosynthesis: 1, 1
- dimethylsulfoniopropanoate biosynthesis III (algae and phytoplankton): 1, 1
- conversion of succinate to propanoate: 1, 1
- crotonyl-CoA/ethylmalonyl-CoA/hydroxybutyryl-CoA cycle (engineered): 1, 1
- succinate fermentation to butanoate: 1, 1
- INULIN-DEGRADATION: 1, 2
- sulfoquinovose degradation I: 1, 1
- sulfoquinovose degradation VI: 1, 1
- heme b biosynthesis IV (Gram-positive bacteria): 1, 1
- (1,4)-beta-D-xylan degradation: 1, 1

Biomass reaction Bacterial Gram-positive biomass reaction: 36.5027 H2O + 0.0051655 TPP + 0.0051655 Riboflavin + 41.3099 ATP + 0.0051655 NAD + 0.302882 L-Glutamate + 0.302882 L-Glutamine + 0.0051655 GSH + 0.0051655 NADP + 0.0051655 CoA + 0.0434227 UTP + 0.0051655 FAD + 0.0051655 Pyridoxal phosphate + 0.131708 L-Methionine + 0.0051655 S-Adenosyl-L-methionine + 0.25153 L-Serine + 0.310489 L-Alanine + 0.065235 GTP + 0.172124 L-Aspartate + 0.475006 Glycine + 0.37563 L-Lysine + 0.172124 L-Asparagine + 0.00729445 Sulfate + 0.224427 L-Arginine + 0.0401912 CTP + 0.063239 L-Tryptophan + 0.204457 L-Phenylalanine + 0.128855 L-Tyrosine + 0.0660919 L-Cysteine + 0.0051655 Tetrahydrofolate + 0.0051655 10-Formyltetrahydrofolate + 0.216819 L-Threonine + 0.403208 L-Leucine + 0.0142772 dATP + 0.0051655 Putrescine + 0.0950963 L-Histidine + 0.357086 L-Valine + 0.0277901 dGTP + 0.0142772 TTP + 0.313818 L-Isoleucine + 0.0277901 dCTP + 0.00189232 Bactoprenyl diphosphate + 0.0051655 Heme + 0.00729445 Mn2+ + 0.00729445 Zn2+ + 0.186864 L-Proline + 0.00729445 Co2+ + 0.0051655 Spermidine + 0.00729445 fe3 + 0.0051655 ACP + 0.00729445 Ca2+ + 0.00729445 Cu2+ + 0.00729445 Fe2+ + 0.00729445 K+ + 0.00729445 Cl- + 0.00729445 Mg + 0.0051655 5-Methyltetrahydrofolate + 0.0051655 Calomide + 0.0051655 Siroheme + 0.00868943 Phosphatidylglycerol dioctadecanoyl + 0.00868943 Stearoylcardiolipin (B. subtilis) + 0.00868943 Diisoheptadecanoylphosphatidylglycerol + 0.00868943 Isoheptadecanoylcardiolipin (B. subtilis) + 0.00868943 Dianteisoheptadecanoylphosphatidylglycerol + 0.00868943 Anteisoheptadecanoylcardiolipin (B. subtilis) + 0.00868943 phosphatidylethanolamine dioctadecanoyl + 0.00868943 Dianteisoheptadecanoylphosphatidylethanolamine + 0.00868943 Diisoheptadecanoylphosphatidylethanolamine + 0.00189232 tcam + 0.00189232 Peptidoglycan polymer (n subunits) + 0.00189232 glycerol teichoic acid (n=45), linked, unsubstituted + 0.00189232 glycerol teichoic acid (n=45), linked, D-ala substituted + 0.00189232 glycerol teichoic acid (n=45), linked, glucose substituted + 0.00189232 Stearoyllipoteichoic acid (n=24), linked, unsubstituted + 0.00189232 Isoheptadecanoyllipoteichoic acid (n=24), linked, unsubstituted + 0.00189232 Anteisoheptadecanoyllipoteichoic acid (n=24), linked, unsubstituted + 0.00189232 Stearoyllipoteichoic acid (n=24), linked, glucose substituted + 0.00189232 Isoheptadecanoyllipoteichoic acid (n=24), linked, glucose substituted + 0.00189232 Anteisoheptadecanoyllipoteichoic acid (n=24), linked, glucose substituted + 0.00189232 Stearoyllipoteichoic acid (n=24), linked, N-acetyl-D-glucosamine + 0.00189232 Isoheptadecanoyllipoteichoic acid (n=24), linked, N-acetyl-D-glucosamine + 0.00189232 Anteisoheptadecanoyllipoteichoic acid (n=24), linked, N-acetyl-D-glucosamine + 0.00189232 Stearoyllipoteichoic acid (n=24), linked, D-alanine substituted + 0.00189232 Isoheptadecanoyllipoteichoic acid (n=24), linked, D-alanine substituted + 0.00189232 Anteisoheptadecanoyllipoteichoic acid (n=24), linked, D-alanine substituted => 0.285899 PPi + 41.2497 Phosphate + 41.257 H+ + 41.257 ADP + 0.0051655 apo-ACP + 0.0051655 Dimethylbenzimidazole + 0.0051655 Cobinamide + 0.00756929 Peptidoglycan polymer (n-1 subunits) + Biomass